Purine synthesis in Enterococcus faecalis B2867
Subsystem of AGORA2 Enterococcus faecalis B2867, a genome-scale metabolic model of Enterococcus faecalis B2867, version 2.01. It holds 11 reactions and 12 genes.

reaction | equation | compartment | EC | gene rule | PMID
ADSL1r: adenylsuccinate lyase | N6-(1,2-Dicarboxyethyl)-AMP <=> AMP + Fumarate | cytosol | 4.3.2.2 | SOS_RS13220 | -
ADSL2r: adenylosuccinate lyase | (S)-2-[5-Amino-1-(5-phospho-D-ribosyl)imidazole-4-carboxamido]succinate <=> 5-Amino-1-(5-Phospho-D-ribosyl)imidazole-4-carboxamide + Fumarate | cytosol | 4.3.2.2 | SOS_RS13220 | -
AICART: Phosphoribosylaminoimidazolecarboxamide Formyltransferase | 10-Formyltetrahydrofolate + 5-Amino-1-(5-Phospho-D-ribosyl)imidazole-4-carboxamide <=> 5-Formamido-1-(5-phospho-D-ribosyl)imidazole-4-carboxamide + 5,6,7,8-Tetrahydrofolate | cytosol | 2.1.2.3 | 1157393.3.1797_12.peg | -
IMPC: IMP Cyclohydrolase | Water + IMP <=> 5-Formamido-1-(5-phospho-D-ribosyl)imidazole-4-carboxamide | cytosol | 2.1.2.3, 3.5.4.10 | 1157393.3.1797_12.peg | -
GLUPRT: Glutamine Phosphoribosyldiphosphate Amidotransferase | L-glutamine + Water + 5-Phospho-alpha-D-ribose 1-diphosphate => L-glutamate + Diphosphate + 5-Phospho-beta-D-ribosylamine | cytosol | 2.4.2.14 | 1157393.3.1800.peg | -
PRAGS: phosphoribosylglycinamide synthetase | ATP + Glycine + 5-Phospho-beta-D-ribosylamine => ADP + N1-(5-Phospho-D-ribosyl)glycinamide + proton + hydrogenphosphate | cytosol | 6.3.4.13 | 1157393.3.1796.peg | -
GARFTi: phosphoribosylglycinamide formyltransferase, irreversible | 10-Formyltetrahydrofolate + N1-(5-Phospho-D-ribosyl)glycinamide => N2-Formyl-N1-(5-phospho-D-ribosyl)glycinamide + proton + 5,6,7,8-Tetrahydrofolate | cytosol | 2.1.2.2 | 1157393.3.1798_3.peg | -
PRFGS: Phosphoribosylformylglycinamidine Synthase | ATP + N2-Formyl-N1-(5-phospho-D-ribosyl)glycinamide + L-glutamine + Water => ADP + 2-(Formamido)-N1-(5-phospho-D-ribosyl)acetamidine + L-glutamate + proton + hydrogenphosphate | cytosol | 6.3.5.3 | 1157393.3.1801_5.peg or 1157393.3.1802_6.peg or 1157393.3.1803_7.peg | -
PRAIS: phosphoribosylaminoimidazole synthase | ATP + 2-(Formamido)-N1-(5-phospho-D-ribosyl)acetamidine => ADP + 5-amino-1-(5-phospho-D-ribosyl)imidazole + 2 proton + hydrogenphosphate | cytosol | 6.3.3.1 | 1157393.3.1799_8.peg | -
AIRC4: Phosphoribosylaminoimidazole carboxylase | 5-amino-1-(5-phospho-D-ribosyl)imidazole + ATP + Bicarbonate => 5-amino-1-(5-phospho-D-ribosyl)imidazole-4-carboxylate + ADP + proton + hydrogenphosphate | cytosol | 4.1.1.21 | 1157393.3.1805_9.peg or 1157393.3.2296_15.peg | -
PRASCSi: phosphoribosylaminoimidazolesuccinocarboxamide synthase | 5-amino-1-(5-phospho-D-ribosyl)imidazole-4-carboxylate + L-aspartate + ATP => (S)-2-[5-Amino-1-(5-phospho-D-ribosyl)imidazole-4-carboxamido]succinate + ADP + proton + hydrogenphosphate | cytosol | 6.3.2.6 | 1157393.3.1804_10.peg | -